modelKMX_hLF (edkerk/pcSecYeastSpecies): Reactions with no subsystem (part 40 of 113)
Organism: an organism or community that the file does not name
17128 reactions and 738 genes.

- KLMA_80292_M9_misf_G3 => KLMA_80292_M9_misf_G4 in the endoplasmic reticulum. KLMA 80292 M9 GPImisfoldII, no gene assigned.
- KLMA_80292_M9_misf_G4 => KLMA_80292_M9_misf_G5 in the endoplasmic reticulum. KLMA 80292 M9 sec Cue1p Ubc6p Ubc7p Hrd1p Hrd3p Der1p complex, no gene assigned.
- KLMA_80292_M9_misf_G4 => KLMA_80292_M9_misf_G5 in the endoplasmic reticulum. KLMA 80292 M9 ERADM2 sec Cue1p Ubc6p Ubc7p Doa10p complex, no gene assigned.
- KLMA 80292 misfolding => KLMA 80292 subunit in the cytoplasm. KLMA_80292_degradation_misfolding_c, no gene assigned.
- 642 ATP + 642 H2O + KLMA 80292 subunit => 642 H+ + 642 ADP + 642 phosphate + 29 L-glycine + 35 L-serine + 25 L-glutamate + 19 L-glutamine + 26 L-aspartate + 29 L-alanine + 12 L-asparagine + 21 L-arginine + 21 L-threonine + 7 L-cysteine + 14 L-tryptophan + 11 L-methionine + 52 L-leucine + 44 L-valine + 33 L-isoleucine + 35 L-lysine + 24 L-proline + 11 L-histidine + 24 L-phenylalanine + 23 L-tyrosine in the cytoplasm. r_KLMA_80292_subunit_degradation, no gene assigned.
- KLMA_80292_M9_misf => KLMA_80292_M9_misf2 in the endoplasmic reticulum. KLMA 80292 M9 cycle accumulation, no gene assigned.
- GDP-alpha-D-mannose[Golgi] + KLMA 80292 M8[Golgi] => GDP[Golgi] + KLMA 80292 M8 GNG G1[Golgi] in the Golgi. KLMA 80292 M8 GLNG Golgi N linked glycosylation I sec Och1p complex, no gene assigned.
- GDP-alpha-D-mannose[Golgi] + KLMA 80292 M8 GNG G1[Golgi] => GDP[Golgi] + KLMA 80292 M8 GNG G2[Golgi] in the Golgi. KLMA 80292 M8 GLNG Golgi N linked glycosylation II sec MPOLI complex, no gene assigned.
- 7.8 GDP-alpha-D-mannose[Golgi] + KLMA 80292 M8 GNG G2[Golgi] => 7.8 GDP[Golgi] + KLMA 80292 M8 GNG G3[Golgi] in the Golgi. KLMA 80292 M8 GLNG Golgi N linked glycosylation III sec MPoLII complex, no gene assigned.
- GDP-alpha-D-mannose[Golgi] + KLMA 80292 M8 GNG G3[Golgi] => GDP[Golgi] + KLMA 80292 M8 GNG G4[Golgi] in the Golgi. KLMA 80292 M8 GLNG Golgi N linked glycosylation II sec Mnn1p Mnn2p Mnn5p complex, no gene assigned.
- KLMA 80292 M8 GNG G4[Golgi] => KLMA 80292 M8 GNG G4 mature[Golgi] in the Golgi. KLMA_80292_M8_GNG_G4 Mature, no gene assigned.
- KLMA_80292_mature => KLMA_80292_folding in the endoplasmic reticulum. KLMA_80292_M8_GNG_G4_mature_GLER3_final demand, no gene assigned.
- KLMA 80296 peptide => KLMA 80296 folding in the mitochondrion. KLMA_80296 folding into m, no gene assigned.
- KLMA 80296 folding => KLMA 80296 misfolding in the mitochondrion. KLMA_80296 Misfolding, no gene assigned.
- KLMA 80296 misfolding => KLMA 80296 subunit in the mitochondrion. KLMA_80296 Misfolding, no gene assigned.
- KLMA_80322_OG_M1_misf => KLMA_80322_OG_M1_misf_G1 in the endoplasmic reticulum. KLMA 80322 OG M1 ERAD2B, no gene assigned.
- KLMA_80322_OG_M1_misf_G1 => KLMA_80322_OG_M1_misf_G2 in the endoplasmic reticulum. KLMA_80322_OG_M1_ER no real function3, no gene assigned.
- KLMA_80322_OG_M1_misf_G2 => KLMA_80322_OG_M1_misf_G3 in the endoplasmic reticulum. KLMA_80322_OG_M1_ER no real function4, no gene assigned.
- KLMA_80322_OG_M1_misf_G3 => KLMA_80322_OG_M1_misf_G4 in the endoplasmic reticulum. KLMA 80322 OG M1 GPImisfoldII, no gene assigned.
- KLMA_80322_OG_M1_misf_G4 => KLMA_80322_OG_M1_misf_G5 in the endoplasmic reticulum. KLMA_80322_OG_M1_Survaliancecplx formation of misfoled protein_Yos9p_Hrd3p_Hrd1p_Usa1p_Der1p, no gene assigned.
- KLMA 80322 misfolding => KLMA 80322 subunit in the cytoplasm. KLMA_80322_degradation_misfolding_c, no gene assigned.
- 53 ATP + 53 H2O + KLMA 80322 subunit => 53 H+ + 53 ADP + 53 phosphate + 2 L-glycine + 2 L-serine + 5 L-alanine + 2 L-asparagine + 2 L-arginine + 2 L-tryptophan + 3 L-methionine + 4 L-leucine + 3 L-valine + 3 L-isoleucine + 3 L-lysine + 4 L-proline + L-histidine + 3 L-phenylalanine + 3 L-tyrosine in the cytoplasm. r_KLMA_80322_subunit_degradation, no gene assigned.
- KLMA_80322_OG_M1_misf => KLMA_80322_OG_M1_misf2 in the endoplasmic reticulum. KLMA 80322 OG M1 cycle accumulation, no gene assigned.
- 3 GDP-alpha-D-mannose[Golgi] + KLMA 80322 OG M1[Golgi] => 3 GDP[Golgi] + KLMA 80322 OG M1 GOG G1[Golgi] in the Golgi. KLMA 80322 OG M1 GLOG Golgi O linked manosylation I sec Kre2p ktr1p ktr3p complex, no gene assigned.
- 2 GDP-alpha-D-mannose[Golgi] + KLMA 80322 OG M1 GOG G1[Golgi] => 2 GDP[Golgi] + KLMA 80322 OG M1 GOG G2[Golgi] in the Golgi. KLMA 80322 OG M1 GLOG Golgi O linked manosylation II sec Mnn1p complex, no gene assigned.
- KLMA 80322 OG M1 GOG G2[Golgi] => KLMA 80322 OG M1 GOG G2 mature[Golgi] in the Golgi. KLMA_80322_OG_M1_GOG_G2 Mature, no gene assigned.
- KLMA 80336 peptide => KLMA 80336 folding in the mitochondrion. KLMA_80336 folding into m, no gene assigned.
- KLMA 80336 folding => KLMA 80336 misfolding in the mitochondrion. KLMA_80336 Misfolding, no gene assigned.
- KLMA 80336 misfolding => KLMA 80336 subunit in the mitochondrion. KLMA_80336 Misfolding, no gene assigned.
- KLMA_80337_GPI_G6_misf => KLMA_80337_GPI_G6_misf_G1 in the endoplasmic reticulum. KLMA 80337 GPI G6 ERAD2B, no gene assigned.
- KLMA_80337_GPI_G6_misf_G1 => KLMA_80337_GPI_G6_misf_G2 in the endoplasmic reticulum. KLMA_80337_GPI_G6_ER no real function3, no gene assigned.
- KLMA_80337_GPI_G6_misf_G2 => KLMA_80337_GPI_G6_misf_G3 in the endoplasmic reticulum. KLMA_80337_GPI_G6_ER no real function4, no gene assigned.
- KLMA_80337_GPI_G6_misf_G4 => KLMA_80337_GPI_G6_misf_G5 in the endoplasmic reticulum. KLMA 80337 GPI G6 sec Cue1p Ubc6p Ubc7p Hrd1p Hrd3p Der1p complex, no gene assigned.
- KLMA_80337_GPI_G6_misf_G4 => KLMA_80337_GPI_G6_misf_G5 in the endoplasmic reticulum. KLMA 80337 GPI G6 ERADM2 sec Cue1p Ubc6p Ubc7p Doa10p complex, no gene assigned.
- KLMA 80337 GPI G6 misf G6 => KLMA 80337 misfolding in the cytoplasm. KLMA 80337 GPI G6 ERAD sec Dsk2p Rad23p Uba1p complex, no gene assigned.
- KLMA 80337 misfolding => KLMA 80337 subunit in the cytoplasm. KLMA_80337_degradation_misfolding_c, no gene assigned.
- 114 ATP + 114 H2O + KLMA 80337 subunit => 114 H+ + 114 ADP + 114 phosphate + 7 L-glycine + 9 L-serine + 2 L-glutamate + 5 L-glutamine + 3 L-aspartate + 10 L-alanine + 3 L-asparagine + 4 L-arginine + 3 L-threonine + 2 L-methionine + 10 L-leucine + 10 L-valine + 3 L-isoleucine + 8 L-lysine + 3 L-proline + L-histidine + 5 L-phenylalanine + L-tyrosine in the cytoplasm. r_KLMA_80337_subunit_degradation, no gene assigned.
- KLMA_80337_GPI_G6_misf => KLMA_80337_GPI_G6_misf2 in the endoplasmic reticulum. KLMA 80337 GPI G6 cycle accumulation, no gene assigned.
- KLMA 80337 GPI G6[Golgi] => KLMA 80337 GPI G6 mature[Golgi] in the Golgi. KLMA_80337_GPI_G6 Mature, no gene assigned.
- KLMA 80375 peptide => KLMA 80375 folding in the mitochondrion. KLMA_80375 folding into m, no gene assigned.
- KLMA 80375 folding => KLMA 80375 misfolding in the mitochondrion. KLMA_80375 Misfolding, no gene assigned.
- KLMA 80375 misfolding => KLMA 80375 subunit in the mitochondrion. KLMA_80375 Misfolding, no gene assigned.
- KLMA_80379_M9_misf => KLMA_80379_M9_misf_G1 in the endoplasmic reticulum. KLMA 80379 M9 ERAD2B, no gene assigned.
- KLMA_80379_M9_misf_G3 => KLMA_80379_M9_misf_G4 in the endoplasmic reticulum. KLMA 80379 M9 GPImisfoldII, no gene assigned.
- KLMA_80379_M9_misf_G4 => KLMA_80379_M9_misf_G5 in the endoplasmic reticulum. KLMA 80379 M9 sec Cue1p Ubc6p Ubc7p Hrd1p Hrd3p Der1p complex, no gene assigned.
- KLMA_80379_M9_misf_G4 => KLMA_80379_M9_misf_G5 in the endoplasmic reticulum. KLMA 80379 M9 ERADM2 sec Cue1p Ubc6p Ubc7p Doa10p complex, no gene assigned.
- KLMA 80379 misfolding => KLMA 80379 subunit in the cytoplasm. KLMA_80379_degradation_misfolding_c, no gene assigned.
- 582 ATP + 582 H2O + KLMA 80379 subunit => 582 H+ + 582 ADP + 582 phosphate + 13 L-glycine + 30 L-serine + 18 L-glutamate + 13 L-glutamine + 10 L-aspartate + 32 L-alanine + 18 L-asparagine + 16 L-arginine + 25 L-threonine + 8 L-cysteine + 13 L-tryptophan + 16 L-methionine + 56 L-leucine + 45 L-valine + 29 L-isoleucine + 20 L-lysine + 23 L-proline + 10 L-histidine + 28 L-phenylalanine + 26 L-tyrosine in the cytoplasm. r_KLMA_80379_subunit_degradation, no gene assigned.
- KLMA_80379_M9_misf => KLMA_80379_M9_misf2 in the endoplasmic reticulum. KLMA 80379 M9 cycle accumulation, no gene assigned.
- GDP-alpha-D-mannose[Golgi] + KLMA 80379 M8[Golgi] => GDP[Golgi] + KLMA 80379 M8 GNG G1[Golgi] in the Golgi. KLMA 80379 M8 GLNG Golgi N linked glycosylation I sec Och1p complex, no gene assigned.
- GDP-alpha-D-mannose[Golgi] + KLMA 80379 M8 GNG G1[Golgi] => GDP[Golgi] + KLMA 80379 M8 GNG G2[Golgi] in the Golgi. KLMA 80379 M8 GLNG Golgi N linked glycosylation II sec MPOLI complex, no gene assigned.
- 7.8 GDP-alpha-D-mannose[Golgi] + KLMA 80379 M8 GNG G2[Golgi] => 7.8 GDP[Golgi] + KLMA 80379 M8 GNG G3[Golgi] in the Golgi. KLMA 80379 M8 GLNG Golgi N linked glycosylation III sec MPoLII complex, no gene assigned.
- GDP-alpha-D-mannose[Golgi] + KLMA 80379 M8 GNG G3[Golgi] => GDP[Golgi] + KLMA 80379 M8 GNG G4[Golgi] in the Golgi. KLMA 80379 M8 GLNG Golgi N linked glycosylation II sec Mnn1p Mnn2p Mnn5p complex, no gene assigned.
- KLMA 80379 M8 GNG G4[Golgi] => KLMA 80379 M8 GNG G4 mature[Golgi] in the Golgi. KLMA_80379_M8_GNG_G4 Mature, no gene assigned.
- KLMA_80389_misf => KLMA_80389_misf_G1 in the endoplasmic reticulum. KLMA_80389_ERAD2B, no gene assigned.
- KLMA_80389_misf_G1 => KLMA_80389_misf_G2 in the endoplasmic reticulum. KLMA_80389_ER no real function3, no gene assigned.
- KLMA_80389_misf_G2 => KLMA_80389_misf_G3 in the endoplasmic reticulum. KLMA_80389_ER no real function4, no gene assigned.
- KLMA_80389_misf_G3 => KLMA_80389_misf_G4 in the endoplasmic reticulum. KLMA 80389 GPImisfoldII, no gene assigned.
- KLMA_80389_misf_G4 => KLMA_80389_misf_G5 in the endoplasmic reticulum. KLMA_80389_Survaliancecplx formation of misfoled protein_Yos9p_Hrd3p_Hrd1p_Usa1p_Der1p, no gene assigned.
- KLMA 80389 misf G6 => KLMA 80389 misfolding in the cytoplasm. KLMA 80389 ERAD sec Dsk2p Rad23p Uba1p complex, no gene assigned.
- KLMA 80389 misfolding => KLMA 80389 subunit in the cytoplasm. KLMA_80389_degradation_misfolding_c, no gene assigned.
- 733 ATP + 733 H2O + KLMA 80389 subunit => 733 H+ + 733 ADP + 733 phosphate + 43 L-glycine + 40 L-serine + 22 L-glutamate + 12 L-glutamine + 16 L-aspartate + 43 L-alanine + 30 L-asparagine + 14 L-arginine + 43 L-threonine + 15 L-cysteine + 8 L-tryptophan + 22 L-methionine + 55 L-leucine + 34 L-valine + 46 L-isoleucine + 30 L-lysine + 18 L-proline + 6 L-histidine + 49 L-phenylalanine + 19 L-tyrosine in the cytoplasm. r_KLMA_80389_subunit_degradation, no gene assigned.
- KLMA_80389_misf => KLMA_80389_misf2 in the endoplasmic reticulum. KLMA_80389_cycle_accumulation, no gene assigned.
- KLMA_80389[Golgi] => KLMA 80389 mature[Golgi] in the Golgi. KLMA_80389 Mature, no gene assigned.
- KLMA 80395 peptide => KLMA 80395 folding in the mitochondrion. KLMA_80395 folding into m, no gene assigned.
- KLMA 80395 folding => KLMA 80395 misfolding in the mitochondrion. KLMA_80395 Misfolding, no gene assigned.
- KLMA 80395 misfolding => KLMA 80395 subunit in the mitochondrion. KLMA_80395 Misfolding, no gene assigned.
- KLMA_80408_peptide => KLMA_80408_folding in the mitochondrial membrane. KLMA_80408 folding into mm, no gene assigned.
- KLMA_80408_folding => KLMA_80408_misfolding in the mitochondrial membrane. KLMA_80408 Misfolding, no gene assigned.
- KLMA_80408_misfolding => KLMA_80408_subunit in the mitochondrial membrane. KLMA_80408 Misfolding, no gene assigned.
- KLMA_80411_misf => KLMA_80411_misf_G1 in the endoplasmic reticulum. KLMA_80411_ERAD2B, no gene assigned.
- KLMA_80411_misf_G1 => KLMA_80411_misf_G2 in the endoplasmic reticulum. KLMA_80411_ER no real function3, no gene assigned.
- KLMA_80411_misf_G2 => KLMA_80411_misf_G3 in the endoplasmic reticulum. KLMA_80411_ER no real function4, no gene assigned.
- KLMA_80411_misf_G3 => KLMA_80411_misf_G4 in the endoplasmic reticulum. KLMA 80411 GPImisfoldII, no gene assigned.
- KLMA_80411_misf_G4 => KLMA_80411_misf_G5 in the endoplasmic reticulum. KLMA_80411_Survaliancecplx formation of misfoled protein_Yos9p_Hrd3p_Hrd1p_Usa1p_Der1p, no gene assigned.
- KLMA 80411 misf G6 => KLMA 80411 misfolding in the cytoplasm. KLMA 80411 ERAD sec Dsk2p Rad23p Uba1p complex, no gene assigned.
- KLMA 80411 misfolding => KLMA 80411 subunit in the cytoplasm. KLMA_80411_degradation_misfolding_c, no gene assigned.
- 743 ATP + 743 H2O + KLMA 80411 subunit => 743 H+ + 743 ADP + 743 phosphate + 40 L-glycine + 55 L-serine + 24 L-glutamate + 28 L-glutamine + 24 L-aspartate + 31 L-alanine + 41 L-asparagine + 21 L-arginine + 38 L-threonine + 4 L-cysteine + 9 L-tryptophan + 23 L-methionine + 40 L-leucine + 40 L-valine + 29 L-isoleucine + 19 L-lysine + 34 L-proline + 14 L-histidine + 32 L-phenylalanine + 27 L-tyrosine in the cytoplasm. r_KLMA_80411_subunit_degradation, no gene assigned.
- KLMA_80411_misf => KLMA_80411_misf2 in the endoplasmic reticulum. KLMA_80411_cycle_accumulation, no gene assigned.
- KLMA_80411[Golgi] => KLMA 80411 mature[Golgi] in the Golgi. KLMA_80411 Mature, no gene assigned.
- KLMA_80415_M9_misf => KLMA_80415_M9_misf_G1 in the endoplasmic reticulum. KLMA 80415 M9 ERAD2B, no gene assigned.
- KLMA_80415_M9_misf_G3 => KLMA_80415_M9_misf_G4 in the endoplasmic reticulum. KLMA 80415 M9 GPImisfoldII, no gene assigned.
- KLMA_80415_M9_misf_G4 => KLMA_80415_M9_misf_G5 in the endoplasmic reticulum. KLMA_80415_M9_Survaliancecplx formation of misfoled protein_Yos9p_Hrd3p_Hrd1p_Usa1p_Der1p, no gene assigned.
- KLMA 80415 misfolding => KLMA 80415 subunit in the cytoplasm. KLMA_80415_degradation_misfolding_c, no gene assigned.
- 1705 ATP + 1705 H2O + KLMA 80415 subunit => 1705 H+ + 1705 ADP + 1705 phosphate + 64 L-glycine + 125 L-serine + 76 L-glutamate + 44 L-glutamine + 64 L-aspartate + 94 L-alanine + 64 L-asparagine + 62 L-arginine + 77 L-threonine + 20 L-cysteine + 18 L-tryptophan + 30 L-methionine + 156 L-leucine + 77 L-valine + 110 L-isoleucine + 76 L-lysine + 36 L-proline + 15 L-histidine + 67 L-phenylalanine + 38 L-tyrosine in the cytoplasm. r_KLMA_80415_subunit_degradation, no gene assigned.
- KLMA_80415_M9_misf => KLMA_80415_M9_misf2 in the endoplasmic reticulum. KLMA 80415 M9 cycle accumulation, no gene assigned.
- 8 GDP-alpha-D-mannose[Golgi] + KLMA 80415 M8[Golgi] => 8 GDP[Golgi] + KLMA 80415 M8 GNG G1[Golgi] in the Golgi. KLMA 80415 M8 GLNG Golgi N linked glycosylation I sec Och1p complex, no gene assigned.
- 8 GDP-alpha-D-mannose[Golgi] + KLMA 80415 M8 GNG G1[Golgi] => 8 GDP[Golgi] + KLMA 80415 M8 GNG G2[Golgi] in the Golgi. KLMA 80415 M8 GLNG Golgi N linked glycosylation II sec MPOLI complex, no gene assigned.
- 62.4 GDP-alpha-D-mannose[Golgi] + KLMA 80415 M8 GNG G2[Golgi] => 62.4 GDP[Golgi] + KLMA 80415 M8 GNG G3[Golgi] in the Golgi. KLMA 80415 M8 GLNG Golgi N linked glycosylation III sec MPoLII complex, no gene assigned.
- 8 GDP-alpha-D-mannose[Golgi] + KLMA 80415 M8 GNG G3[Golgi] => 8 GDP[Golgi] + KLMA 80415 M8 GNG G4[Golgi] in the Golgi. KLMA 80415 M8 GLNG Golgi N linked glycosylation II sec Mnn1p Mnn2p Mnn5p complex, no gene assigned.
- KLMA 80415 M8 GNG G4[Golgi] => KLMA 80415 M8 GNG G4 mature[Golgi] in the Golgi. KLMA_80415_M8_GNG_G4 Mature, no gene assigned.
- KLMA_80416_misf => KLMA_80416_misf_G1 in the endoplasmic reticulum. KLMA_80416_ERAD2B, no gene assigned.
- KLMA_80416_misf_G1 => KLMA_80416_misf_G2 in the endoplasmic reticulum. KLMA_80416_ER no real function3, no gene assigned.
- KLMA_80416_misf_G2 => KLMA_80416_misf_G3 in the endoplasmic reticulum. KLMA_80416_ER no real function4, no gene assigned.
- KLMA_80416_misf_G3 => KLMA_80416_misf_G4 in the endoplasmic reticulum. KLMA 80416 GPImisfoldII, no gene assigned.
- KLMA_80416_misf_G4 => KLMA_80416_misf_G5 in the endoplasmic reticulum. KLMA_80416_Survaliancecplx formation of misfoled protein_Yos9p_Hrd3p_Hrd1p_Usa1p_Der1p, no gene assigned.
- KLMA 80416 misf G6 => KLMA 80416 misfolding in the cytoplasm. KLMA 80416 ERAD sec Dsk2p Rad23p Uba1p complex, no gene assigned.
- KLMA 80416 misfolding => KLMA 80416 subunit in the cytoplasm. KLMA_80416_degradation_misfolding_c, no gene assigned.
- 695 ATP + 695 H2O + KLMA 80416 subunit => 695 H+ + 695 ADP + 695 phosphate + 43 L-glycine + 45 L-serine + 24 L-glutamate + 10 L-glutamine + 7 L-aspartate + 31 L-alanine + 26 L-asparagine + 10 L-arginine + 30 L-threonine + 10 L-cysteine + 7 L-tryptophan + 10 L-methionine + 64 L-leucine + 44 L-valine + 60 L-isoleucine + 21 L-lysine + 21 L-proline + 7 L-histidine + 44 L-phenylalanine + 22 L-tyrosine in the cytoplasm. r_KLMA_80416_subunit_degradation, no gene assigned.
- KLMA_80416_misf => KLMA_80416_misf2 in the endoplasmic reticulum. KLMA_80416_cycle_accumulation, no gene assigned.
- KLMA_80416[Golgi] => KLMA 80416 mature[Golgi] in the Golgi. KLMA_80416 Mature, no gene assigned.
- KLMA_80427_misf => KLMA_80427_misf_G1 in the endoplasmic reticulum. KLMA_80427_ERAD2B, no gene assigned.
- KLMA_80427_misf_G1 => KLMA_80427_misf_G2 in the endoplasmic reticulum. KLMA_80427_ER no real function3, no gene assigned.
- KLMA_80427_misf_G2 => KLMA_80427_misf_G3 in the endoplasmic reticulum. KLMA_80427_ER no real function4, no gene assigned.
- KLMA_80427_misf_G3 => KLMA_80427_misf_G4 in the endoplasmic reticulum. KLMA 80427 GPImisfoldII, no gene assigned.
- KLMA_80427_misf_G4 => KLMA_80427_misf_G5 in the endoplasmic reticulum. KLMA_80427_Survaliancecplx formation of misfoled protein_Yos9p_Hrd3p_Hrd1p_Usa1p_Der1p, no gene assigned.
- KLMA 80427 misf G6 => KLMA 80427 misfolding in the cytoplasm. KLMA 80427 ERAD sec Dsk2p Rad23p Uba1p complex, no gene assigned.
- KLMA 80427 misfolding => KLMA 80427 subunit in the cytoplasm. KLMA_80427_degradation_misfolding_c, no gene assigned.
- 674 ATP + 674 H2O + KLMA 80427 subunit => 674 H+ + 674 ADP + 674 phosphate + 50 L-glycine + 43 L-serine + 19 L-glutamate + 7 L-glutamine + 14 L-aspartate + 49 L-alanine + 25 L-asparagine + 16 L-arginine + 30 L-threonine + 13 L-cysteine + 15 L-tryptophan + 19 L-methionine + 46 L-leucine + 39 L-valine + 33 L-isoleucine + 16 L-lysine + 17 L-proline + 8 L-histidine + 37 L-phenylalanine + 24 L-tyrosine in the cytoplasm. r_KLMA_80427_subunit_degradation, no gene assigned.
- KLMA_80427_misf => KLMA_80427_misf2 in the endoplasmic reticulum. KLMA_80427_cycle_accumulation, no gene assigned.
- KLMA_80427[Golgi] => KLMA 80427 mature[Golgi] in the Golgi. KLMA_80427 Mature, no gene assigned.
- KLMA_90002_OG_M1_misf => KLMA_90002_OG_M1_misf_G1 in the endoplasmic reticulum. KLMA 90002 OG M1 ERAD2B, no gene assigned.
- KLMA_90002_OG_M1_misf_G1 => KLMA_90002_OG_M1_misf_G2 in the endoplasmic reticulum. KLMA_90002_OG_M1_ER no real function3, no gene assigned.
- KLMA_90002_OG_M1_misf_G2 => KLMA_90002_OG_M1_misf_G3 in the endoplasmic reticulum. KLMA_90002_OG_M1_ER no real function4, no gene assigned.
- KLMA_90002_OG_M1_misf_G3 => KLMA_90002_OG_M1_misf_G4 in the endoplasmic reticulum. KLMA 90002 OG M1 GPImisfoldII, no gene assigned.
- KLMA_90002_OG_M1_misf_G4 => KLMA_90002_OG_M1_misf_G5 in the endoplasmic reticulum. KLMA_90002_OG_M1_Survaliancecplx formation of misfoled protein_Yos9p_Hrd3p_Hrd1p_Usa1p_Der1p, no gene assigned.
- KLMA 90002 misfolding => KLMA 90002 subunit in the cytoplasm. KLMA_90002_degradation_misfolding_c, no gene assigned.
- 293 ATP + 293 H2O + KLMA 90002 subunit => 293 H+ + 293 ADP + 293 phosphate + 11 L-glycine + 15 L-serine + 15 L-glutamate + 10 L-glutamine + 13 L-aspartate + 14 L-alanine + 7 L-asparagine + 5 L-arginine + 11 L-threonine + 3 L-cysteine + 5 L-tryptophan + 4 L-methionine + 24 L-leucine + 19 L-valine + 26 L-isoleucine + 7 L-lysine + 11 L-proline + 5 L-histidine + 12 L-phenylalanine + 10 L-tyrosine in the cytoplasm. r_KLMA_90002_subunit_degradation, no gene assigned.
- KLMA_90002_OG_M1_misf => KLMA_90002_OG_M1_misf2 in the endoplasmic reticulum. KLMA 90002 OG M1 cycle accumulation, no gene assigned.
- 3 GDP-alpha-D-mannose[Golgi] + KLMA 90002 OG M1[Golgi] => 3 GDP[Golgi] + KLMA 90002 OG M1 GOG G1[Golgi] in the Golgi. KLMA 90002 OG M1 GLOG Golgi O linked manosylation I sec Kre2p ktr1p ktr3p complex, no gene assigned.
- 2 GDP-alpha-D-mannose[Golgi] + KLMA 90002 OG M1 GOG G1[Golgi] => 2 GDP[Golgi] + KLMA 90002 OG M1 GOG G2[Golgi] in the Golgi. KLMA 90002 OG M1 GLOG Golgi O linked manosylation II sec Mnn1p complex, no gene assigned.
- KLMA 90002 OG M1 GOG G2[Golgi] => KLMA 90002 OG M1 GOG G2 mature[Golgi] in the Golgi. KLMA_90002_OG_M1_GOG_G2 Mature, no gene assigned.
- KLMA_90003_OG_M1_M9_misf => KLMA_90003_OG_M1_M9_misf_G1 in the endoplasmic reticulum. KLMA 90003 OG M1 M9 ERAD2B, no gene assigned.
- KLMA_90003_OG_M1_M9_misf_G3 => KLMA_90003_OG_M1_M9_misf_G4 in the endoplasmic reticulum. KLMA 90003 OG M1 M9 GPImisfoldII, no gene assigned.
- KLMA_90003_OG_M1_M9_misf_G4 => KLMA_90003_OG_M1_M9_misf_G5 in the endoplasmic reticulum. KLMA_90003_OG_M1_M9_Survaliancecplx formation of misfoled protein_Yos9p_Hrd3p_Hrd1p_Usa1p_Der1p, no gene assigned.
- KLMA 90003 misfolding => KLMA 90003 subunit in the cytoplasm. KLMA_90003_degradation_misfolding_c, no gene assigned.
- 471 ATP + 471 H2O + KLMA 90003 subunit => 471 H+ + 471 ADP + 471 phosphate + 30 L-glycine + 23 L-serine + 6 L-glutamate + 7 L-glutamine + 7 L-aspartate + 21 L-alanine + 16 L-asparagine + 10 L-arginine + 16 L-threonine + 5 L-cysteine + 8 L-tryptophan + 11 L-methionine + 42 L-leucine + 34 L-valine + 37 L-isoleucine + 6 L-lysine + 18 L-proline + 13 L-histidine + 37 L-phenylalanine + 17 L-tyrosine in the cytoplasm. r_KLMA_90003_subunit_degradation, no gene assigned.
- KLMA_90003_OG_M1_M9_misf => KLMA_90003_OG_M1_M9_misf2 in the endoplasmic reticulum. KLMA 90003 OG M1 M9 cycle accumulation, no gene assigned.
- GDP-alpha-D-mannose[Golgi] + KLMA 90003 OG M1 M8[Golgi] => GDP[Golgi] + KLMA 90003 OG M1 M8 GNG G1[Golgi] in the Golgi. KLMA 90003 OG M1 M8 GLNG Golgi N linked glycosylation I sec Och1p complex, no gene assigned.
- GDP-alpha-D-mannose[Golgi] + KLMA 90003 OG M1 M8 GNG G1[Golgi] => GDP[Golgi] + KLMA 90003 OG M1 M8 GNG G2[Golgi] in the Golgi. KLMA 90003 OG M1 M8 GLNG Golgi N linked glycosylation II sec MPOLI complex, no gene assigned.
- 7.8 GDP-alpha-D-mannose[Golgi] + KLMA 90003 OG M1 M8 GNG G2[Golgi] => 7.8 GDP[Golgi] + KLMA 90003 OG M1 M8 GNG G3[Golgi] in the Golgi. KLMA 90003 OG M1 M8 GLNG Golgi N linked glycosylation III sec MPoLII complex, no gene assigned.
- GDP-alpha-D-mannose[Golgi] + KLMA 90003 OG M1 M8 GNG G3[Golgi] => GDP[Golgi] + KLMA 90003 OG M1 M8 GNG G4[Golgi] in the Golgi. KLMA 90003 OG M1 M8 GLNG Golgi N linked glycosylation II sec Mnn1p Mnn2p Mnn5p complex, no gene assigned.
- 3 GDP-alpha-D-mannose[Golgi] + KLMA 90003 OG M1 M8 GNG G4[Golgi] => 3 GDP[Golgi] + KLMA 90003 OG M1 M8 GNG G4 GOG G1[Golgi] in the Golgi. KLMA 90003 OG M1 M8 GNG G4 GLOG Golgi O linked manosylation I sec Kre2p ktr1p ktr3p complex, no gene assigned.
- 2 GDP-alpha-D-mannose[Golgi] + KLMA 90003 OG M1 M8 GNG G4 GOG G1[Golgi] => 2 GDP[Golgi] + KLMA 90003 OG M1 M8 GNG G4 GOG G2[Golgi] in the Golgi. KLMA 90003 OG M1 M8 GNG G4 GLOG Golgi O linked manosylation II sec Mnn1p complex, no gene assigned.
- KLMA 90003 OG M1 M8 GNG G4 GOG G2[Golgi] => KLMA 90003 OG M1 M8 GNG G4 GOG G2 mature[Golgi] in the Golgi. KLMA_90003_OG_M1_M8_GNG_G4_GOG_G2 Mature, no gene assigned.
- KLMA_90009_misf => KLMA_90009_misf_G1 in the endoplasmic reticulum. KLMA_90009_ERAD2B, no gene assigned.
- KLMA_90009_misf_G1 => KLMA_90009_misf_G2 in the endoplasmic reticulum. KLMA_90009_ER no real function3, no gene assigned.
- KLMA_90009_misf_G2 => KLMA_90009_misf_G3 in the endoplasmic reticulum. KLMA_90009_ER no real function4, no gene assigned.
- KLMA_90009_misf_G3 => KLMA_90009_misf_G4 in the endoplasmic reticulum. KLMA 90009 GPImisfoldII, no gene assigned.
- KLMA_90009_misf_G4 => KLMA_90009_misf_G5 in the endoplasmic reticulum. KLMA_90009_Survaliancecplx formation of misfoled protein_Yos9p_Hrd3p_Hrd1p_Usa1p_Der1p, no gene assigned.
- KLMA 90009 misf G6 => KLMA 90009 misfolding in the cytoplasm. KLMA 90009 ERAD sec Dsk2p Rad23p Uba1p complex, no gene assigned.
- KLMA 90009 misfolding => KLMA 90009 subunit in the cytoplasm. KLMA_90009_degradation_misfolding_c, no gene assigned.
- 35 ATP + 35 H2O + KLMA 90009 subunit => 35 H+ + 35 ADP + 35 phosphate + 2 L-serine + 2 L-glutamine + L-alanine + 2 L-arginine + L-methionine + 8 L-leucine + 2 L-valine + 3 L-isoleucine + L-lysine + L-proline + 3 L-phenylalanine + 2 L-tyrosine in the cytoplasm. r_KLMA_90009_subunit_degradation, no gene assigned.
- KLMA_90009_misf => KLMA_90009_misf2 in the endoplasmic reticulum. KLMA_90009_cycle_accumulation, no gene assigned.
- KLMA_90009[Golgi] => KLMA 90009 mature[Golgi] in the Golgi. KLMA_90009 Mature, no gene assigned.
- KLMA_90010_OG_M1_M9_misf => KLMA_90010_OG_M1_M9_misf_G1 in the endoplasmic reticulum. KLMA 90010 OG M1 M9 ERAD2B, no gene assigned.
- KLMA_90010_OG_M1_M9_misf_G3 => KLMA_90010_OG_M1_M9_misf_G4 in the endoplasmic reticulum. KLMA 90010 OG M1 M9 GPImisfoldII, no gene assigned.
- KLMA_90010_OG_M1_M9_misf_G4 => KLMA_90010_OG_M1_M9_misf_G5 in the endoplasmic reticulum. KLMA_90010_OG_M1_M9_Survaliancecplx formation of misfoled protein_Yos9p_Hrd3p_Hrd1p_Usa1p_Der1p, no gene assigned.
- KLMA 90010 misfolding => KLMA 90010 subunit in the cytoplasm. KLMA_90010_degradation_misfolding_c, no gene assigned.
- 305 ATP + 305 H2O + KLMA 90010 subunit => 305 H+ + 305 ADP + 305 phosphate + 18 L-glycine + 24 L-serine + 3 L-glutamate + 3 L-glutamine + 3 L-aspartate + 11 L-alanine + 9 L-asparagine + 2 L-arginine + 15 L-threonine + 5 L-tryptophan + 4 L-methionine + 42 L-leucine + 19 L-valine + 28 L-isoleucine + 6 L-lysine + 8 L-proline + 4 L-histidine + 23 L-phenylalanine + 9 L-tyrosine in the cytoplasm. r_KLMA_90010_subunit_degradation, no gene assigned.
- KLMA_90010_OG_M1_M9_misf => KLMA_90010_OG_M1_M9_misf2 in the endoplasmic reticulum. KLMA 90010 OG M1 M9 cycle accumulation, no gene assigned.
- GDP-alpha-D-mannose[Golgi] + KLMA 90010 OG M1 M8[Golgi] => GDP[Golgi] + KLMA 90010 OG M1 M8 GNG G1[Golgi] in the Golgi. KLMA 90010 OG M1 M8 GLNG Golgi N linked glycosylation I sec Och1p complex, no gene assigned.
- GDP-alpha-D-mannose[Golgi] + KLMA 90010 OG M1 M8 GNG G1[Golgi] => GDP[Golgi] + KLMA 90010 OG M1 M8 GNG G2[Golgi] in the Golgi. KLMA 90010 OG M1 M8 GLNG Golgi N linked glycosylation II sec MPOLI complex, no gene assigned.
- 7.8 GDP-alpha-D-mannose[Golgi] + KLMA 90010 OG M1 M8 GNG G2[Golgi] => 7.8 GDP[Golgi] + KLMA 90010 OG M1 M8 GNG G3[Golgi] in the Golgi. KLMA 90010 OG M1 M8 GLNG Golgi N linked glycosylation III sec MPoLII complex, no gene assigned.
- GDP-alpha-D-mannose[Golgi] + KLMA 90010 OG M1 M8 GNG G3[Golgi] => GDP[Golgi] + KLMA 90010 OG M1 M8 GNG G4[Golgi] in the Golgi. KLMA 90010 OG M1 M8 GLNG Golgi N linked glycosylation II sec Mnn1p Mnn2p Mnn5p complex, no gene assigned.
- 3 GDP-alpha-D-mannose[Golgi] + KLMA 90010 OG M1 M8 GNG G4[Golgi] => 3 GDP[Golgi] + KLMA 90010 OG M1 M8 GNG G4 GOG G1[Golgi] in the Golgi. KLMA 90010 OG M1 M8 GNG G4 GLOG Golgi O linked manosylation I sec Kre2p ktr1p ktr3p complex, no gene assigned.
- 2 GDP-alpha-D-mannose[Golgi] + KLMA 90010 OG M1 M8 GNG G4 GOG G1[Golgi] => 2 GDP[Golgi] + KLMA 90010 OG M1 M8 GNG G4 GOG G2[Golgi] in the Golgi. KLMA 90010 OG M1 M8 GNG G4 GLOG Golgi O linked manosylation II sec Mnn1p complex, no gene assigned.
- KLMA 90010 OG M1 M8 GNG G4 GOG G2[Golgi] => KLMA 90010 OG M1 M8 GNG G4 GOG G2 mature[Golgi] in the Golgi. KLMA_90010_OG_M1_M8_GNG_G4_GOG_G2 Mature, no gene assigned.
- KLMA_90011_OG_M1_M9_misf => KLMA_90011_OG_M1_M9_misf_G1 in the endoplasmic reticulum. KLMA 90011 OG M1 M9 ERAD2B, no gene assigned.
- KLMA_90011_OG_M1_M9_misf_G3 => KLMA_90011_OG_M1_M9_misf_G4 in the endoplasmic reticulum. KLMA 90011 OG M1 M9 GPImisfoldII, no gene assigned.
- KLMA_90011_OG_M1_M9_misf_G4 => KLMA_90011_OG_M1_M9_misf_G5 in the endoplasmic reticulum. KLMA_90011_OG_M1_M9_Survaliancecplx formation of misfoled protein_Yos9p_Hrd3p_Hrd1p_Usa1p_Der1p, no gene assigned.
- KLMA 90011 misfolding => KLMA 90011 subunit in the cytoplasm. KLMA_90011_degradation_misfolding_c, no gene assigned.
- 322 ATP + 322 H2O + KLMA 90011 subunit => 322 H+ + 322 ADP + 322 phosphate + 20 L-glycine + 14 L-serine + 5 L-glutamate + 3 L-glutamine + 5 L-aspartate + 19 L-alanine + 6 L-asparagine + 5 L-arginine + 22 L-threonine + L-cysteine + 9 L-tryptophan + 9 L-methionine + 33 L-leucine + 21 L-valine + 25 L-isoleucine + 2 L-lysine + 6 L-proline + 12 L-histidine + 15 L-phenylalanine + 17 L-tyrosine in the cytoplasm. r_KLMA_90011_subunit_degradation, no gene assigned.
- KLMA_90011_OG_M1_M9_misf => KLMA_90011_OG_M1_M9_misf2 in the endoplasmic reticulum. KLMA 90011 OG M1 M9 cycle accumulation, no gene assigned.
- GDP-alpha-D-mannose[Golgi] + KLMA 90011 OG M1 M8[Golgi] => GDP[Golgi] + KLMA 90011 OG M1 M8 GNG G1[Golgi] in the Golgi. KLMA 90011 OG M1 M8 GLNG Golgi N linked glycosylation I sec Och1p complex, no gene assigned.
- GDP-alpha-D-mannose[Golgi] + KLMA 90011 OG M1 M8 GNG G1[Golgi] => GDP[Golgi] + KLMA 90011 OG M1 M8 GNG G2[Golgi] in the Golgi. KLMA 90011 OG M1 M8 GLNG Golgi N linked glycosylation II sec MPOLI complex, no gene assigned.
- 7.8 GDP-alpha-D-mannose[Golgi] + KLMA 90011 OG M1 M8 GNG G2[Golgi] => 7.8 GDP[Golgi] + KLMA 90011 OG M1 M8 GNG G3[Golgi] in the Golgi. KLMA 90011 OG M1 M8 GLNG Golgi N linked glycosylation III sec MPoLII complex, no gene assigned.
- GDP-alpha-D-mannose[Golgi] + KLMA 90011 OG M1 M8 GNG G3[Golgi] => GDP[Golgi] + KLMA 90011 OG M1 M8 GNG G4[Golgi] in the Golgi. KLMA 90011 OG M1 M8 GLNG Golgi N linked glycosylation II sec Mnn1p Mnn2p Mnn5p complex, no gene assigned.
- 3 GDP-alpha-D-mannose[Golgi] + KLMA 90011 OG M1 M8 GNG G4[Golgi] => 3 GDP[Golgi] + KLMA 90011 OG M1 M8 GNG G4 GOG G1[Golgi] in the Golgi. KLMA 90011 OG M1 M8 GNG G4 GLOG Golgi O linked manosylation I sec Kre2p ktr1p ktr3p complex, no gene assigned.
- 2 GDP-alpha-D-mannose[Golgi] + KLMA 90011 OG M1 M8 GNG G4 GOG G1[Golgi] => 2 GDP[Golgi] + KLMA 90011 OG M1 M8 GNG G4 GOG G2[Golgi] in the Golgi. KLMA 90011 OG M1 M8 GNG G4 GLOG Golgi O linked manosylation II sec Mnn1p complex, no gene assigned.
- KLMA 90011 OG M1 M8 GNG G4 GOG G2[Golgi] => KLMA 90011 OG M1 M8 GNG G4 GOG G2 mature[Golgi] in the Golgi. KLMA_90011_OG_M1_M8_GNG_G4_GOG_G2 Mature, no gene assigned.
- KLMA_90012_OG_M1_misf => KLMA_90012_OG_M1_misf_G1 in the endoplasmic reticulum. KLMA 90012 OG M1 ERAD2B, no gene assigned.
- KLMA_90012_OG_M1_misf_G1 => KLMA_90012_OG_M1_misf_G2 in the endoplasmic reticulum. KLMA_90012_OG_M1_ER no real function3, no gene assigned.
- KLMA_90012_OG_M1_misf_G2 => KLMA_90012_OG_M1_misf_G3 in the endoplasmic reticulum. KLMA_90012_OG_M1_ER no real function4, no gene assigned.
- KLMA_90012_OG_M1_misf_G3 => KLMA_90012_OG_M1_misf_G4 in the endoplasmic reticulum. KLMA 90012 OG M1 GPImisfoldII, no gene assigned.
- KLMA_90012_OG_M1_misf_G4 => KLMA_90012_OG_M1_misf_G5 in the endoplasmic reticulum. KLMA_90012_OG_M1_Survaliancecplx formation of misfoled protein_Yos9p_Hrd3p_Hrd1p_Usa1p_Der1p, no gene assigned.
- KLMA 90012 misfolding => KLMA 90012 subunit in the cytoplasm. KLMA_90012_degradation_misfolding_c, no gene assigned.
- 70 ATP + 70 H2O + KLMA 90012 subunit => 70 H+ + 70 ADP + 70 phosphate + 5 L-glycine + 5 L-serine + L-glutamate + L-glutamine + L-aspartate + 7 L-alanine + L-asparagine + L-arginine + 2 L-threonine + L-cysteine + 2 L-methionine + 10 L-leucine + 3 L-valine + 6 L-isoleucine + L-lysine + 2 L-proline + 5 L-phenylalanine + L-tyrosine in the cytoplasm. r_KLMA_90012_subunit_degradation, no gene assigned.
- KLMA_90012_OG_M1_misf => KLMA_90012_OG_M1_misf2 in the endoplasmic reticulum. KLMA 90012 OG M1 cycle accumulation, no gene assigned.
- 3 GDP-alpha-D-mannose[Golgi] + KLMA 90012 OG M1[Golgi] => 3 GDP[Golgi] + KLMA 90012 OG M1 GOG G1[Golgi] in the Golgi. KLMA 90012 OG M1 GLOG Golgi O linked manosylation I sec Kre2p ktr1p ktr3p complex, no gene assigned.
- 2 GDP-alpha-D-mannose[Golgi] + KLMA 90012 OG M1 GOG G1[Golgi] => 2 GDP[Golgi] + KLMA 90012 OG M1 GOG G2[Golgi] in the Golgi. KLMA 90012 OG M1 GLOG Golgi O linked manosylation II sec Mnn1p complex, no gene assigned.
- KLMA 90012 OG M1 GOG G2[Golgi] => KLMA 90012 OG M1 GOG G2 mature[Golgi] in the Golgi. KLMA_90012_OG_M1_GOG_G2 Mature, no gene assigned.
- 27 ATP + 27 H2O + KLMA 10005 sp => 27 H+ + 27 ADP + 27 phosphate + 2 L-glycine + 7 L-serine + L-glutamine + L-aspartate + 3 L-alanine + L-methionine + 2 L-leucine + L-valine + 2 L-lysine + L-histidine in the cytoplasm. r_KLMA_10005_SP_degradation, no gene assigned.
- 27 ATP + 27 H2O + KLMA 10009 sp => 27 H+ + 27 ADP + 27 phosphate + 3 L-serine + 3 L-glutamate + 2 L-glutamine + L-aspartate + L-asparagine + L-arginine + L-methionine + 3 L-leucine + 3 L-lysine + L-proline + 2 L-histidine in the cytoplasm. r_KLMA_10009_SP_degradation, no gene assigned.
- 27 ATP + 27 H2O + KLMA 10024 sp => 27 H+ + 27 ADP + 27 phosphate + 3 L-serine + L-glutamate + 2 L-glutamine + 2 L-aspartate + L-asparagine + L-arginine + 2 L-threonine + L-tryptophan + L-methionine + L-leucine + 2 L-valine + 2 L-isoleucine + L-lysine + L-proline in the cytoplasm. r_KLMA_10024_SP_degradation, no gene assigned.
- 27 ATP + 27 H2O + KLMA 10032 sp => 27 H+ + 27 ADP + 27 phosphate + 2 L-glycine + 2 L-serine + L-glutamate + L-aspartate + L-alanine + 2 L-arginine + L-threonine + L-methionine + 2 L-leucine + 4 L-valine + L-isoleucine + 2 L-lysine + L-phenylalanine in the cytoplasm. r_KLMA_10032_SP_degradation, no gene assigned.
- 27 ATP + 27 H2O + KLMA 10053 sp => 27 H+ + 27 ADP + 27 phosphate + 2 L-glycine + 3 L-serine + 2 L-glutamate + L-glutamine + L-aspartate + 2 L-alanine + 2 L-asparagine + 2 L-arginine + L-methionine + 2 L-valine + L-proline + L-phenylalanine + L-tyrosine in the cytoplasm. r_KLMA_10053_SP_degradation, no gene assigned.
- 27 ATP + 27 H2O + KLMA 10078 sp => 27 H+ + 27 ADP + 27 phosphate + L-glycine + L-glutamate + L-glutamine + L-alanine + L-asparagine + 3 L-arginine + 2 L-threonine + L-tryptophan + L-methionine + 2 L-valine + L-proline + 2 L-phenylalanine + 4 L-tyrosine in the cytoplasm. r_KLMA_10078_SP_degradation, no gene assigned.
- 604 ATP + 604 H2O + KLMA 10102 subunit => 604 H+ + 604 ADP + 604 phosphate + 28 L-glycine + 43 L-serine + 17 L-glutamate + 10 L-glutamine + 16 L-aspartate + 29 L-alanine + 25 L-asparagine + 13 L-arginine + 31 L-threonine + 8 L-cysteine + 2 L-tryptophan + 16 L-methionine + 52 L-leucine + 24 L-valine + 57 L-isoleucine + 21 L-lysine + 15 L-proline + 11 L-histidine + 35 L-phenylalanine + 13 L-tyrosine in the cytoplasm. r_KLMA_10102_subunit_degradation, no gene assigned.
- 614 ATP + 614 H2O + KLMA 10125 subunit => 614 H+ + 614 ADP + 614 phosphate + 33 L-glycine + 31 L-serine + 25 L-glutamate + 13 L-glutamine + 35 L-aspartate + 28 L-alanine + 26 L-asparagine + 21 L-arginine + 27 L-threonine + 2 L-cysteine + 5 L-tryptophan + 13 L-methionine + 62 L-leucine + 35 L-valine + 20 L-isoleucine + 26 L-lysine + 29 L-proline + 8 L-histidine + 20 L-phenylalanine + 15 L-tyrosine in the cytoplasm. r_KLMA_10125_subunit_degradation, no gene assigned.
- 1036 ATP + 1036 H2O + KLMA 10153 subunit => 1036 H+ + 1036 ADP + 1036 phosphate + 68 L-glycine + 59 L-serine + 48 L-glutamate + 28 L-glutamine + 47 L-aspartate + 68 L-alanine + 37 L-asparagine + 32 L-arginine + 53 L-threonine + 9 L-cysteine + 9 L-tryptophan + 19 L-methionine + 70 L-leucine + 41 L-valine + 49 L-isoleucine + 52 L-lysine + 41 L-proline + 17 L-histidine + 33 L-phenylalanine + 18 L-tyrosine in the cytoplasm. r_KLMA_10153_subunit_degradation, no gene assigned.
- 425 ATP + 425 H2O + KLMA 10163 subunit => 425 H+ + 425 ADP + 425 phosphate + 15 L-glycine + 26 L-serine + 22 L-glutamate + 12 L-glutamine + 18 L-aspartate + 16 L-alanine + 18 L-asparagine + 10 L-arginine + 17 L-threonine + 3 L-cysteine + 7 L-tryptophan + 9 L-methionine + 29 L-leucine + 16 L-valine + 29 L-isoleucine + 29 L-lysine + 15 L-proline + 12 L-histidine + 15 L-phenylalanine + 10 L-tyrosine in the cytoplasm. r_KLMA_10163_subunit_degradation, no gene assigned.
- 27 ATP + 27 H2O + KLMA 10169 sp => 27 H+ + 27 ADP + 27 phosphate + 2 L-glycine + 4 L-serine + 2 L-glutamine + L-alanine + L-asparagine + L-threonine + L-methionine + L-leucine + 4 L-valine + 2 L-isoleucine + 2 L-proline in the cytoplasm. r_KLMA_10169_SP_degradation, no gene assigned.
- 26 ATP + 26 H2O + KLMA 10216 sp => 26 H+ + 26 ADP + 26 phosphate + L-serine + L-glutamine + 2 L-alanine + L-arginine + L-methionine + 4 L-leucine + 2 L-valine + 2 L-isoleucine + L-proline + 5 L-phenylalanine in the cytoplasm. r_KLMA_10216_SP_degradation, no gene assigned.
- 704 ATP + 704 H2O + KLMA 10222 subunit => 704 H+ + 704 ADP + 704 phosphate + 35 L-glycine + 33 L-serine + 33 L-glutamate + 27 L-glutamine + 39 L-aspartate + 35 L-alanine + 17 L-asparagine + 22 L-arginine + 22 L-threonine + 4 L-cysteine + 3 L-tryptophan + 13 L-methionine + 60 L-leucine + 41 L-valine + 36 L-isoleucine + 52 L-lysine + 23 L-proline + 9 L-histidine + 20 L-phenylalanine + 19 L-tyrosine in the cytoplasm. r_KLMA_10222_subunit_degradation, no gene assigned.
- 24 ATP + 24 H2O + KLMA 10231 sp => 24 H+ + 24 ADP + 24 phosphate + L-glycine + 2 L-serine + L-aspartate + L-alanine + L-threonine + L-tryptophan + L-methionine + 7 L-leucine + L-valine + L-proline + L-phenylalanine + L-tyrosine in the cytoplasm. r_KLMA_10231_SP_degradation, no gene assigned.
- 28 ATP + 28 H2O + KLMA 10234 sp => 28 H+ + 28 ADP + 28 phosphate + 3 L-serine + L-glutamine + 2 L-alanine + L-asparagine + L-threonine + L-cysteine + 2 L-methionine + 5 L-leucine + 3 L-valine + L-isoleucine + 2 L-phenylalanine in the cytoplasm. r_KLMA_10234_SP_degradation, no gene assigned.
- 27 ATP + 27 H2O + KLMA 10257 sp => 27 H+ + 27 ADP + 27 phosphate + L-glycine + 3 L-serine + L-glutamine + L-alanine + L-threonine + L-tryptophan + L-methionine + 2 L-leucine + 4 L-valine + 2 L-isoleucine + L-lysine + 2 L-phenylalanine + L-tyrosine in the cytoplasm. r_KLMA_10257_SP_degradation, no gene assigned.